One subsystem of AGORA2 Bacillus cereus BAG2X1 3, a genome-scale metabolic model of Bacillus cereus BAG2X1 3, version 2.01: 6 reactions and 18 genes.

1. 2-dehydro-3-deoxy-6-phosphogalactonate aldolase, EC 4.1.2.21
   2-Dehydro-3-deoxy-D-galactonate 6-phosphate ⇌ Glyceraldehyde 3-phosphate + Pyruvate  (cytosol)
   Genes: WP_000532253.1 or WP_000358057.1 or ICY_RS24565

2. Galactokinase, EC 2.7.1.6
   ATP + D-Galactose → ADP + D-galactopyranose 1-phosphate + proton  (cytosol)
   Genes: ICY_RS23425 or WP_000436057.1

3. Galactose-1-Phosphate Uridylyltransferase, EC 2.7.7.10, 2.7.7.64
   D-galactopyranose 1-phosphate + proton + UTP ⇌ Diphosphate + UDP-D-galactose(2-)  (cytosol)
   Genes: ICY_RS22235 or WP_001090576.1 or ICY_RS23420

4. UDPglucose 4-Epimerase, EC 5.1.3.2
   UDPglucose ⇌ UDP-D-galactose(2-)  (cytosol)
   Genes: WP_000996523.1 or WP_000486159.1 or ICY_RS25135 or ICY_RS25160 or WP_000723146.1 or ICY_RS00515 or ICY_RS23415

5. UTP-Glucose-1-Phosphate Uridylyltransferase, EC 2.7.7.9
   D-Glucose 1-phosphate + proton + UTP ⇌ Diphosphate + UDPglucose  (cytosol)
   Genes: WP_000832651.1 or ICY_RS01905

6. 1,4-Lactone hydroxyacylhydrolase
   1,4-Lactone + Water ⇌ 4-Hydroxyacid + proton  (cytosol)
   Genes: WP_001254061.1

Subsystem: Galactose metabolism